Exchange and demand reactions in an organism or community that the file does not name
Subsystem of Milne2011 - Genome-scale metabolic network of Clostridium beijerinckii (iCB925) (PhysiCelldFBA/PhysiCelldFBA), a genome-scale metabolic model of an organism or community that the file does not name. It holds 16 reactions.

Boundary reactions, extracellular, both ways: 4abz; co2; glc-D; h; h2; h2o; nh4; pi; so4.
Boundary reactions, extracellular, leaves the system: ac; acetone; but; butoh; etoh; lac-L; succ.